Pantothenate and CoA biosynthesis in an organism or community that the file does not name
Subsystem of CreolePotato (oquinterol/GEMs-Phureja-Creole), a genome-scale metabolic model of an organism or community that the file does not name. It holds 8 reactions and 18 genes.
The model file names no subsystems; reactions are grouped by the subsystem or pathway that their identifiers have in BiGG, VMH, KEGG or MetaCyc, so a group may be only a fragment of its pathway.

1. ATP:dephospho-CoA 3'-phosphotransferase (rxn00100_x0), EC 2.7.1.24
   ATP + Dephospho-CoA <-> ADP + CoA + H+  (compartment x0)
   Genes: g177172.t1 or g177178.t1 or g177179.t1 or g177183.t1

2. 5,10-Methylenetetrahydrofolate:3-methyl-2-oxobutanoate (rxn00912_c0), EC 2.1.2.11
   H2O + 3-Methyl-2-oxobutanoate + 5-10-Methylenetetrahydrofolate <-> Tetrahydrofolate + 2-Dehydropantoate  (cytosol)
   Genes: KPHMT1 [g139544.t1] or KPHMT1 [g187594.t1]

3. (R)-Pantoate:NADP+ 2-oxidoreductase (rxn01790_c0), EC 1.1.1.169
   NADP + Pantoate <-> NADPH + H+ + 2-Dehydropantoate  (cytosol)

4. ATP:pantothenate 4'-phosphotransferase (rxn12510_c0), EC 2.7.1.33
   ATP + PAN <-> ADP + H+ + 4-phosphopantothenate  (cytosol)
   Genes: g171634.t1 or g172088.t1 or g24644.t1 or g24645.t1 or g46668.t1 or g46670.t1 or g70949.t1

5. phosphopantothenate-cysteine ligase (rxn09177_c0), EC 6.3.2.5
   CTP + L-Cysteine + 4-phosphopantothenate <-> PPi + CMP + 2 H+ + (R)-4'-Phosphopantothenoyl-L-cysteine  (cytosol)

6. N-[(R)-4'-Phosphopantothenoyl]-L-cysteine carboxy-lyase (rxn02341_c0), EC 4.1.1.36
   H+ + (R)-4'-Phosphopantothenoyl-L-cysteine <-> CO2 + Phosphopantetheine  (cytosol)
   Genes: g138403.t1 or g138405.t1 or g189004.t1

7. ATP:pantetheine-4'-phosphate adenylyltransferase (rxn02175_c0), EC 2.7.7.3
   ATP + Phosphopantetheine <-> PPi + Dephospho-CoA  (cytosol)
   Genes: g28771.t1 or g30512.t1 or g33253.t1

8. ATP:dephospho-CoA 3'-phosphotransferase (rxn00100_c0), EC 2.7.1.24
   ATP + Dephospho-CoA <-> ADP + CoA + H+  (cytosol)
   Genes: g177172.t1 or g177178.t1 or g177179.t1 or g177183.t1